Vitamin B6 metabolism - Burkholderia pseudomallei NAU35A-3
KEGG pathway bpsa00750
Organism: Burkholderia pseudomallei NAU35A-3 (Prokaryotes > Bacteria > Betaproteobacteria > Burkholderia)
Genes are placed on KEGG's reference pathway by orthology. The organism may not use every step.
Class: Metabolism > Metabolism of cofactors and vitamins

Pyridoxal phosphate biosynthesis, erythrose-4P => pyridoxal-P (module M00124, partly present):
1) D-Erythrose 4-phosphate <=> 4-Phospho-D-erythronate. Reaction R01825. No gene is listed for this step.
2) 4-Phospho-D-erythronate <=> 2-Oxo-3-hydroxy-4-phosphobutanoate. Reaction R04210. No gene is listed for this step.
3) 2-Oxo-3-hydroxy-4-phosphobutanoate <=> O-Phospho-4-hydroxy-L-threonine. O-Phospho-4-hydroxy-L-threonine + 2-Oxoglutarate <=> 2-Oxo-3-hydroxy-4-phosphobutanoate + L-Glutamate (R05085, EC 2.6.1.52). Catalysed by phosphoserine aminotransferase: serC (BBU_3035), serC (BBU_3345).
4) O-Phospho-4-hydroxy-L-threonine => 2-Amino-3-oxo-4-phosphonooxybutyrate. O-Phospho-4-hydroxy-L-threonine + NAD+ <=> 2-Amino-3-oxo-4-phosphonooxybutyrate + NADH + H+ (R05681, EC 1.1.1.262). Catalysed by 4-hydroxythreonine-4-phosphate dehydrogenase: pdxA (BBU_1491).
5) 2-Amino-3-oxo-4-phosphonooxybutyrate => 3-Amino-2-oxopropyl phosphate. 2-Amino-3-oxo-4-phosphonooxybutyrate <=> 3-Amino-2-oxopropyl phosphate + CO2 (R07406, EC 1.1.1.262). Catalysed by 4-hydroxythreonine-4-phosphate dehydrogenase: pdxA.
6) 3-Amino-2-oxopropyl phosphate => Pyridoxine phosphate. 3-Amino-2-oxopropyl phosphate + 1-Deoxy-D-xylulose 5-phosphate <=> Pyridoxine phosphate + Orthophosphate + 2 H2O (R05838, EC 2.6.99.2). Catalysed by pyridoxine 5-phosphate synthase: pdxJ (BBU_3132).
7) Pyridoxine phosphate => Pyridoxal phosphate. Pyridoxine phosphate + Oxygen <=> Hydrogen peroxide + Pyridoxal phosphate (R00278, EC 1.4.3.5). Catalysed by pyridoxamine 5'-phosphate oxidase: pdxH (BBU_1326).

Further reactions:
* O-Phospho-4-hydroxy-L-threonine => 4-Hydroxy-L-threonine. O-Phospho-4-hydroxy-L-threonine + H2O <=> 4-Hydroxy-L-threonine + Orthophosphate (R05086, EC 4.2.3.1). Catalysed by threonine synthase: thrC (BBU_175).
* Pyridoxal => Pyridoxal phosphate. ATP + Pyridoxal <=> ADP + Pyridoxal phosphate (R00174, EC 2.7.1.35). Catalysed by pyridoxine kinase: BBU_3159.
* Pyridoxal phosphate => Pyridoxal. Pyridoxal phosphate + H2O <=> Pyridoxal + Orthophosphate (R00173, EC 3.1.3.74). Catalysed by sugar-phosphatase / pyridoxal phosphatase: yigL (BBU_2224).
* Pyridoxine <=> Pyridoxal. Pyridoxine + Oxygen <=> Pyridoxal + Hydrogen peroxide (R01711, EC 1.4.3.5). Catalysed by pyridoxamine 5'-phosphate oxidase: pdxH.
* Pyridoxine => Pyridoxine phosphate. ATP + Pyridoxine <=> ADP + Pyridoxine phosphate (R01909, EC 2.7.1.35). Catalysed by pyridoxine kinase: BBU_3159.
* Pyridoxine phosphate => Pyridoxine. Pyridoxine + Orthophosphate <=> Pyridoxine phosphate + H2O (R01911, EC 3.1.3.74). Catalysed by sugar-phosphatase / pyridoxal phosphatase: yigL.
* Pyridoxamine phosphate => Pyridoxal phosphate. Pyridoxamine phosphate + H2O + Oxygen <=> Pyridoxal phosphate + Ammonia + Hydrogen peroxide (R00277, EC 1.4.3.5). Catalysed by pyridoxamine 5'-phosphate oxidase: pdxH.
* Pyridoxamine <=> Pyridoxal. Pyridoxamine + H2O + Oxygen <=> Pyridoxal + Ammonia + Hydrogen peroxide (R01710, EC 1.4.3.5). Catalysed by pyridoxamine 5'-phosphate oxidase: pdxH.
* Pyridoxamine => Pyridoxamine phosphate. ATP + Pyridoxamine <=> ADP + Pyridoxamine phosphate (R02493, EC 2.7.1.35). Catalysed by pyridoxine kinase: BBU_3159.
